A KEGG organism pathway
Organism: Streptomyces sp. FR-008 (Prokaryotes > Bacteria > Actinomycetota > Streptomyces)
Projected from a reference pathway through KEGG orthologs, so not all of it need apply to this organism.
Only part of this genome's gene assignments is listed here.

Genes:
- SFR_3917: polyphosphate kinase [K00937; EC 2.7.4.1]
- SFR_1490: polyribonucleotide nucleotidyltransferase [K00962; EC 2.7.7.8]
- rho (SFR_1963): transcription termination factor Rho [K03628]
- dnaK (SFR_3787): molecular chaperone DnaK [K04043]
- SFR_2979: Heat shock protein 60 family chaperone GroEL [K04077; EC 5.6.1.7]

Name of this pathway: RNA degradation - Streptomyces sp. FR-008
KEGG pathway stfr03018
Class: Genetic Information Processing > Folding, sorting and degradation

The correct processing, quality control and turnover of cellular RNA molecules are critical to many aspects in the expression of genetic information. In eukaryotes, two major pathways of mRNA decay exist and both pathways are initiated by poly(A) shortening of the mRNA. In the 5' to 3' pathway, this is followed by decapping which then permits the 5' to 3' exonucleolytic degradation of transcripts. In the 3' to 5' pathway, the exosome, a large multisubunit complex, plays a key role. The exosome exists in archaeal cells, too. In bacteria, endoribonuclease E, a key enzyme involved in RNA decay and processing, organizes a protein complex called degradosome. RNase E or R interacts with the phosphate-dependent exoribonuclease polynucleotide phosphorylase, DEAD-box helicases, and additional factors in the RNA-degrading complex.
